One subsystem of iECW_1372 (Elkiscoming/network-science), a genome-scale metabolic model of an organism or community that the file does not name: 5 reactions and 9 genes.

- L-Glutamine + H2O → L-Glutamate + Ammonium in the periplasm. Glutaminase (EC 1.4.1.13, 1.4.7.1, 3.5.1.2), encoded by ansB [ECW_m3215].
- ATP + L-Glutamate + Ammonium → H+ + ADP + Phosphate + L-Glutamine in the cytosol. Glutamine synthetase (EC 6.3.1.2), encoded by glnA [ECW_m4174] or puuA [ECW_m1393].
- H2O + L-Glutamine → L-Glutamate + Ammonium in the cytosol. Glutaminase (EC 1.4.1.13, 1.4.7.1, 3.5.1.2), encoded by pabB [ECW_m1982] or ybaS [ECW_m0558] or yneH [ECW_m1653].
- H2O + NADP+ + L-Glutamate ⇌ 2-Oxoglutarate + NADPH + H+ + Ammonium in the cytosol. Glutamate dehydrogenase (NADP) (EC 1.4.1.13, 1.4.1.3, 1.4.1.4), encoded by gdhA [ECW_m1930].
- 2-Oxoglutarate + NADPH + H+ + L-Glutamine → NADP+ + 2 L-Glutamate in the cytosol. Glutamate synthase (NADPH) (EC 1.4.1.13), encoded by gltB [ECW_m3485] and gltD [ECW_m3486].

Genes: glnA, puuA, gdhA, pabB, ybaS, yneH, ansB, gltB, gltD

Subsystem: Glutamate Metabolism